One subsystem of EMBL GEMs Rhodopseudomonas palustris HaA2, a genome-scale metabolic model of Rhodopseudomonas palustris HaA2: 33 reactions and 37 genes.
The model file names no subsystems; reactions are grouped by the subsystem or pathway that their identifiers have in BiGG, VMH, KEGG or MetaCyc, so a group may be only a fragment of its pathway.

- Calcium [cytosol] + Sodium [periplasm] ⇌ Sodium [cytosol] + Calcium [periplasm]. Calcium / sodium antiporter (1:1), encoded by WP_041798702.1.
- H+ [cytosol] + 2 Chloride [periplasm] → 2 Chloride [cytosol] + H+ [periplasm]. Chloride transport out via proton antiport (2:1) (periplasm), no gene assigned.
- Cu2+ [periplasm] → Cu2+ [cytosol]. Copper transport in via permease (no H+), no gene assigned.
- Reduced FMN + Isethionic acid + O2 → FMN + Glycolaldehyde + H+ + H2O + Sulfite in the cytosol. FMNH2-dependent monooxygenase (EC 1.14.14.5), no gene assigned.
- Ethanesulfonate + Reduced FMN + O2 → Acetaldehyde + FMN + H+ + H2O + Sulfite in the cytosol. FMNH2-dependent monooxygenase (ethanesulfonate), no gene assigned.
- Butanesulfonate + Reduced FMN + O2 → Butanal + FMN + H+ + H2O + Sulfite in the cytosol. FMNH2-dependent monooxygenase (butanesulfonate) (EC 1.14.14.5), no gene assigned.
- ATP [cytosol] + H2O [cytosol] + Fe3+ [periplasm] → ADP [cytosol] + Fe3+ [cytosol] + H+ [cytosol] + Phosphate [cytosol]. Iron (III) transport via ABC system (periplasm to cytoplasm) (EC 3.6.3.30), encoded by WP_011440360.1 and WP_011440361.1 and WP_011442920.1.
- Magnesium [periplasm] → Magnesium [cytosol]. Magnesium (+2) transport in via diffusion, encoded by WP_011440067.1.
- ATP [cytosol] + H2O [cytosol] + Magnesium [periplasm] → ADP [cytosol] + H+ [cytosol] + Magnesium [cytosol] + Phosphate [cytosol]. Magnesium (Mg+2) ABC transporter (ubtake, periplasm) (EC 3.6.3.2), encoded by WP_011440167.1 or WP_011441269.1 or WP_011443420.1.
- ATP [cytosol] + H2O [cytosol] + Molybdate [periplasm] → ADP [cytosol] + H+ [cytosol] + Molybdate [cytosol] + Phosphate [cytosol]. Molybdate transport via ABC system (periplasm) (EC 3.6.3.29), encoded by (WP_011439759.1 and WP_011440342.1 and WP_041797944.1) or (WP_011440294.1 and WP_011440295.1 and WP_011442920.1) or (WP_011439944.1 and WP_011439946.1 and WP_011439947.1 and WP_041797974.1) or (WP_011439944.1 and WP_011440294.1 and WP_011440295.1 and WP_011440340.1) or (WP_011439944.1 and WP_011440294.1 and WP_011440295.1 and WP_011442920.1) or (WP_011440294.1 and WP_011440295.1 and WP_011440296.1 and WP_011440340.1) or (WP_011440294.1 and WP_011440295.1 and WP_011440296.1 and WP_011442920.1).
- Sodium [cytosol] + H+ [periplasm] → H+ [cytosol] + Sodium [periplasm]. Sodium transport out via proton antiport (cytoplasm to periplasm), encoded by WP_011438958.1 or WP_011440905.1.
- Ammonium [periplasm] ⇌ Ammonium [cytosol]. Ammonia reversible transport (periplasm), encoded by WP_011439274.1 (can also be spontaneous).
- H+ [periplasm] + Phosphate [periplasm] ⇌ H+ [cytosol] + Phosphate [cytosol]. Phosphate reversible transport via symport (periplasm), encoded by WP_011442041.1.
- ATP [cytosol] + H2O [cytosol] + Phosphate [periplasm] → ADP [cytosol] + H+ [cytosol] + 2 Phosphate [cytosol]. Phosphate transport via ABC system (uptake, periplasm) (EC 3.6.3.27), encoded by WP_011439676.1 and WP_011439677.1 and WP_011439678.1 and WP_011439679.1.
- ATP [cytosol] + H2O [cytosol] + Salmochelin-S4-Fe-III [periplasm] → ADP [cytosol] + H+ [cytosol] + Phosphate [cytosol] + Salmochelin-S4-Fe-III [cytosol]. Salmochelin S4 Fe III transport via ABC system periplasm, no gene assigned.
- FADH2 + 2 Salmochelin-S4-Fe-III → FAD + 2 Fe2+ + 2 H+ + 2 Salmochelin-S4 in the cytosol. Salmochelin S4 Fe III reduction Fe III unloading, no gene assigned.
- Fe2+ [cytosol] + H+ [periplasm] → H+ [cytosol] + Fe2+ [periplasm]. Iron (Fe+2) transport out via proton antiport (periplasm), encoded by WP_041798313.1.
- ATP [cytosol] + H2O [cytosol] + Fe2+ [periplasm] → ADP [cytosol] + Fe2+ [cytosol] + H+ [cytosol] + Phosphate [cytosol]. Iron (II) transport via ABC system (periplasm), encoded by WP_011441999.1.
- H+ [periplasm] + Salmochelin-S4 [periplasm] → H+ [cytosol] + Salmochelin-S4 [extracellular space]. Salmochelin S4 transport secretion periplasm, no gene assigned.
- ATP [cytosol] + H2O [cytosol] + Sulfate [periplasm] → ADP [cytosol] + H+ [cytosol] + Phosphate [cytosol] + Sulfate [cytosol]. Sulfate transport via ABC system (periplasm) (EC 3.6.3.25), encoded by (WP_011439759.1 and WP_011440342.1 and WP_041797944.1) or (WP_011440294.1 and WP_011440295.1 and WP_011442920.1) or (WP_011439944.1 and WP_011439946.1 and WP_011439947.1 and WP_041797974.1) or (WP_011439944.1 and WP_011440294.1 and WP_011440295.1 and WP_011440340.1) or (WP_011439944.1 and WP_011440294.1 and WP_011440295.1 and WP_011442920.1) or (WP_011440294.1 and WP_011440295.1 and WP_011440296.1 and WP_011440340.1) or (WP_011440294.1 and WP_011440295.1 and WP_011440296.1 and WP_011442920.1).
- ATP [cytosol] + H2O [cytosol] + Thiosulfate [periplasm] → ADP [cytosol] + H+ [cytosol] + Phosphate [cytosol] + Thiosulfate [cytosol]. Thiosulfate transport via ABC system (periplasm) (EC 3.6.3.25), encoded by (WP_011440294.1 and WP_011440295.1 and WP_011442920.1) or (WP_011439944.1 and WP_011439946.1 and WP_011439947.1 and WP_041797974.1) or (WP_011439944.1 and WP_011440294.1 and WP_011440295.1 and WP_011440340.1) or (WP_011439944.1 and WP_011440294.1 and WP_011440295.1 and WP_011442920.1) or (WP_011440294.1 and WP_011440295.1 and WP_011440296.1 and WP_011440340.1) or (WP_011440294.1 and WP_011440295.1 and WP_011440296.1 and WP_011442920.1).
- Zinc [cytosol] + H+ [periplasm] → H+ [cytosol] + Zinc [periplasm]. Zinc (Zn+2) transport out via proton antiport (periplasm), encoded by WP_011439229.1 or WP_041798313.1.
- Cadmium [cytosol] + H+ [periplasm] → H+ [cytosol] + Cadmium [periplasm]. Cadmium (Cd+2) transport out via proton antiport (periplasm), encoded by WP_011439229.1 or WP_041798313.1.
- Cadmium [periplasm] → Cadmium [cytosol]. Cadmium (+2) transport in via permease (no H+), no gene assigned.
- Co2+ [cytosol] + H+ [periplasm] → H+ [cytosol] + Co2+ [periplasm]. Cobalt (Co+2) transport out via proton antiport (periplasm), encoded by WP_011439229.1 or WP_041798313.1.
- Co2+ [periplasm] → Co2+ [cytosol]. Cobalt transport in via permease (no H+), encoded by WP_011440067.1.
- ATP [cytosol] + H2O [cytosol] + Potassium [periplasm] → ADP [cytosol] + H+ [cytosol] + Potassium [cytosol] + Phosphate [cytosol]. Potassium ABC transporter (periplasm) (EC 3.6.3.12), encoded by WP_011443510.1 and WP_011443511.1 and WP_011443512.1.
- Potassium [cytosol] + H+ [periplasm] → H+ [cytosol] + Potassium [periplasm]. Potassium transport out via proton antiport (periplasm), encoded by WP_011440905.1 or WP_011442612.1 or WP_041798332.1 or WP_041798348.1.
- H+ [periplasm] + Potassium [periplasm] → H+ [cytosol] + Potassium [cytosol]. Potassium transport in via proton symport (periplasm), encoded by WP_011441402.1.
- Mn2+ [cytosol] + H+ [periplasm] → H+ [cytosol] + Mn2+ [periplasm]. Manganese (Mn+2) transport out via proton antiport (periplasm), encoded by WP_011439229.1 or WP_041798313.1.
- Mn2+ [periplasm] → Mn2+ [cytosol]. Manganese transport in via permease (no H+), no gene assigned.
- Nickel [cytosol] + H+ [periplasm] → H+ [cytosol] + Nickel [periplasm]. Nickle (Ni+2) transport out via proton antiport (periplasm), encoded by WP_011439229.1 or WP_041798313.1.
- Nickel [periplasm] → Nickel [cytosol]. Nickel (+2) transport in via permease (no H+), encoded by WP_011440067.1.

Subsystem: Inorganic Ion Transport and Metabolism